Fatty Acid Degradation in Haemophilus influenzae
Subsystem of 727.972 (emmamglass/PATHGENN), a genome-scale metabolic model of Haemophilus influenzae. It holds 3 reactions and 3 genes.
The model file names no subsystems; reactions are grouped by the subsystem or pathway that their identifiers have in BiGG, VMH, KEGG or MetaCyc, so a group may be only a fragment of its pathway.
Identifiers like dex:HWD60_13890 are KEGG genes, often of other species, which seem to stand in for this genome's matching genes.

- Crotonyl-CoA + H2O <=> (S)-3-Hydroxybutyryl-CoA in the cytosol. Probable Enoyl-Coa Hydratase/Isomerase (EC 4.2.1.-, 4.2.1.17, 4.2.1.55), encoded by dex:HWD60_13890.
- 1-Alcohol + NAD <=> RCHO + NADH + H+ in the cytosol. primary_alcohol:NAD+ oxidoreductase (EC 1.1.1.1, 1.1.1.71), encoded by hiq:CGSHiGG_03525.
- 2 Acetyl-CoA <=> CoA + Acetoacetyl-CoA in the cytosol. Acetyl-Coa C-Acyltransferase, Putative / 3-Ketoacyl-Coa Thiolase, Putative (EC 2.3.1.9), encoded by hin:HI0771.

Genes: dex:HWD60_13890, hiq:CGSHiGG_03525, hin:HI0771